Nicotinate and nicotinamide metabolism in an organism or community that the file does not name
Subsystem of newmethylococcus (xinlia/BuildGEM), a genome-scale metabolic model of an organism or community that the file does not name. It holds 15 reactions and 15 genes.

1. L-aspartate:NAD+ oxidoreductase (deaminating)
   Nicotinamide adenine dinucleotide + L-Aspartic acid -> Hydron + Reduced nicotinamide adenine dinucleotide + Iminosuccinate  (cytoplasm)

2. NADPH:NAD+ oxidoreductase, EC 1.6.1.2
   Reduced nicotinamide adenine dinucleotide phosphate + Nicotinamide adenine dinucleotide <-> Nicotinamide adenine dinucleotide phosphate + Reduced nicotinamide adenine dinucleotide  (cytoplasm)
   Genes: MCA2767 and MCA2768

3. 5-phospho-alpha-D-ribose 1-diphosphate:nicotinate ligase (ADP, diphosphate-forming), EC 6.3.4.21
   Adenosine 5'-diphosphate + Phosphoric acid + Diphosphoric acid + Nicotinic acid ribonucleotide <-> water + Hydron + ATP + 5-Phosphoribosyl 1-pyrophosphate + Nicotinic acid  (cytoplasm)
   Genes: MCA2760

4. Nicotinate-nucleotide:pyrophosphate phosphoribosyltransferase (carboxylating), EC 2.4.2.19
   5-Phosphoribosyl 1-pyrophosphate + Quinolinate -> Diphosphoric acid + Carbon dioxide + Nicotinic acid ribonucleotide  (cytoplasm)
   Genes: MCA3101

5. nicotinate D-ribonucleotide phosphohydrolase, EC 3.1.3.5, 3.1.3.-
   water + Nicotinic acid ribonucleotide -> Phosphoric acid + Beta-D-Ribosylnicotinate  (cytoplasm)
   Genes: MCA0448 or MCA1322 or MCA2418 or MCA2982

6. ATP:nicotinamide-nucleotide adenylyltransferase, EC 2.7.7.1, 2.7.7.18
   ATP + Nicotinic acid ribonucleotide -> Diphosphoric acid + Deamido-NAD  (cytoplasm)
   Genes: MCA1879

7. Deamido-NAD+:L-glutamine amido-ligase (AMP-forming), EC 6.3.5.1
   water + ATP + L-Glutamine + Deamido-NAD -> Diphosphoric acid + Nicotinamide adenine dinucleotide + L-Glutamic acid + Adenosine 5'-monophosphate  (cytoplasm)
   Genes: MCA0969

8. nicotinamide-D-ribonucleotide amidohydrolase, EC 3.5.1.42
   water + beta-Nicotinamide mononucleotide <-> Ammonia + Nicotinic acid ribonucleotide  (cytoplasm)
   Genes: MCA0385

9. glycerone phosphate:iminosuccinate alkyltransferase (cyclizing), EC 2.5.1.72
   3-Hydroxy-2-oxopropyl phosphate + Iminosuccinate -> Phosphoric acid + 2 water + Quinolinate  (cytoplasm)
   Genes: MCA0376

10. L-aspartate:NADP+ oxidoreductase (deaminating), EC 1.4.1.21
   Nicotinamide adenine dinucleotide phosphate + L-Aspartic acid -> Hydron + Reduced nicotinamide adenine dinucleotide phosphate + Iminosuccinate  (cytoplasm)

11. nicotinamide ribonucleotide phosphohydrolase, EC 3.1.3.5, 3.1.3.-
   water + beta-Nicotinamide mononucleotide -> Phosphoric acid + N-Ribosylnicotinamide  (cytoplasm)
   Genes: MCA0448 or MCA1322 or MCA2418 or MCA2982

12. Nicotinamide amidohydrolase, EC 3.5.1.19
   water + Nicotinamide -> Ammonia + Nicotinic acid  (cytoplasm)
   Genes: MCA2761

13. L-aspartate:oxygen oxidoreductase, EC 1.4.3.16
   Oxygen + L-Aspartic acid -> Hydrogen peroxide + Iminosuccinate  (cytoplasm)
   Genes: MCA1472

14. ATP:nicotinamide-nucleotide adenylyltransferase, EC 2.7.7.1, 2.7.7.18
   ATP + beta-Nicotinamide mononucleotide -> Diphosphoric acid + Nicotinamide adenine dinucleotide  (cytoplasm)
   Genes: MCA1879

15. ATP:NAD+ 2'-phosphotransferase, EC 2.7.1.23
   Nicotinamide adenine dinucleotide + ATP -> Adenosine 5'-diphosphate + Nicotinamide adenine dinucleotide phosphate  (cytoplasm)
   Genes: MCA1859